Model_PtHT_1 (jdtibochab/sensitivityAnalysis), a genome-scale metabolic model of Phaeodactylum tricornutum CCAP 1055/1: subsystems with one or two reactions

Starch and sucrose metabolism
- H2O + 2 Nicotinamide adenine dinucleotide + UDPglucose → 3 H+ + 2 Nicotinamide adenine dinucleotide - reduced + UDP-D-glucuronate in the cytosol. UDPglucose 6-dehydrogenase (EC 1.1.1.22), encoded by PHATRDRAFT_18745.
- H2O + D-Glucose 6-phosphate + UDPglucose → H+ + Phosphate + UDP + Trehalose in the cytosol. Trehalose-6-phosphate synthase/phosphatase, encoded by PHATRDRAFT_20504 or PHATRDRAFT_15140.

Amino acid metabolism: Homoserine biosynthesis
- ATP + L-Aspartate → ADP + 4-Phospho-L-aspartate in the chloroplast. Aspartate kinase (EC 2.7.2.4), encoded by PHATRDRAFT_22113 or PHATRDRAFT_52316.
- H+ + Nicotinamide adenine dinucleotide - reduced + L-Aspartate 4-semialdehyde ⇌ Nicotinamide adenine dinucleotide + L-Homoserine in the chloroplast. Homoserine dehydrogenase (EC 1.1.1.3), encoded by PHATRDRAFT_26813 or PHATRDRAFT_22113.

Amino acid metabolism: Phenylalanine metabolism
- 4a-Hydroxytetrahydrobiopterin → H2O + 6,7-Dihydrobiopterin in the mitochondrion. 4a-hydroxytetrahydrobiopterin dehydratase, encoded by PHATRDRAFT_14356.

Galactose metabolism
- H+ + UTP + D-Glucose 6-phosphate → Diphosphate + UDPglucose in the cytosol. UDP-Glucose-Pyrophosphorylase/Phosphoglucomutase fusion protein, encoded by UGP/PGM [Phatr3_EG02613].

Cofactor biosynthesis: Lipoate biosynthesis
- 2 Reduced ferredoxin + 2 S-Adenosyl-L-methionine + 2 L-Cysteine + Octanoyl-ACP (n-C8:0ACP) → 2 Oxidized ferredoxin + 2 L-Alanine + 2 L-Methionine + Lipoyl-[acp] + 2 5'-Deoxyadenosine in the mitochondrion. Octanoyl-[acp]:sulfur sulfurtransferase, encoded by (PHATRDRAFT_18029 and IscS [PHATRDRAFT_34119] and PHATRDRAFT_16693) or (PHATRDRAFT_18029 and IscS [PHATRDRAFT_34119] and PHATRDRAFT_7780) or (PHATRDRAFT_28652 and IscS [PHATRDRAFT_34119] and PHATRDRAFT_16693) or (PHATRDRAFT_28652 and IscS [PHATRDRAFT_34119] and PHATRDRAFT_7780).
- Ammonium + Lipoyl-[acp] → H+ + Lipoamide + Acyl carrier protein in the mitochondrion. Lipoyl-ACP:protein lipoyltransferase, encoded by PHATRDRAFT_51454.

Amino acid metabolism: Tryptophan metabolism
- H2O + L-Tryptophan → Ammonium + Pyruvate + Indole in the cytosol. Tryptophanase (L-tryptophan) (EC 4.1.99.1), encoded by PHATRDRAFT_49505.

Amino acid metabolism: Homocysteine biosynthesis
- L-Cysteine + O Acetyl L homoserine → H+ + Acetate + L-Cystathionine in the mitochondrion. Cystathionine gamma-synthase, encoded by PHATRDRAFT_49903.

Metabolism of other amino acids: beta-Alanine metabolism
- H2O + Nicotinamide adenine dinucleotide + Beta-Aminopropion aldehyde → 2 H+ + Nicotinamide adenine dinucleotide - reduced + Beta-Alanine in the cytosol. Beta-Aminopropion aldehyde NAD+ oxidoreductase, encoded by PHATRDRAFT_16540.

Transport, thylakoid
- O2 [chloroplast] ⇌ O2 [thylakoid lumen]. O2 transport (diffusion), Thylakoid Lumen, no gene assigned.
- H2O [thylakoid lumen] ⇌ H2O [chloroplast]. H2O transport by passive diffusion, Thylakoid Lumen, no gene assigned.

Plastoquinol biosynthesis
- S-Adenosyl-L-methionine + 2-Methyl-6-solanyl-1,4-benzoquinol → H+ + S-Adenosyl-L-homocysteine + Plastoquinol in the chloroplast. S-adenosyl-L-methionine:2-methyl-6-solanyl-1,4-benzoquinol C3-methyltransferase, encoded by PHATRDRAFT_33530.

Phylloquinone biosynthesis
- Nicotinamide adenine dinucleotide phosphate + Phytyl diphosphate + 1,4-Dihydroxy-2-naphthoate → Nicotinamide adenine dinucleotide phosphate - reduced + Diphosphate + CO2 + Demethylphylloquinone in the chloroplast. 1,4-dihydroxy-2-naphthoate phytyltransferase, encoded by PHATRDRAFT_44670.
- S-Adenosyl-L-methionine + Demethylphylloquinone → H+ + S-Adenosyl-L-homocysteine + Phylloquinone in the chloroplast. S-adenosylmethione:2-demthylphylloquinone methyltransferase, encoded by PHATRDRAFT_20833.

Sulfolipid biosynthesis
- 2 H+ + O2 + 2 Reduced ferredoxin + Sulfoquinovosyl diacylglycerol(16:1(9Z)/16:0) → 2 H2O + 2 Oxidized ferredoxin + Sulfoquinovosyl diacylglycerol(16:2(9Z,12Z)/16:0) in the chloroplast. Delta-12 desaturase (16:2(9Z,12Z)/16:0)(SQDG sn-1), encoded by PTD12 [PHATRDRAFT_48423].
- 1-(5Z,8Z,11Z,14Z,17Z)-Eicosapentaenoyl-sn-glycerol-3-phosphate + Sulfoquinovosyl diacylglycerol(20:5(5Z,8Z,11Z,14Z,17Z)/16:0) → Glycerol 3-phosphate + 2-O-acyl-sulfoquinovosyl diacylglycerol(20:5(5Z,8Z,11Z,14Z,17Z)/16:0/2-O-20:5(5Z,8Z,11Z,14Z,17Z)) in the chloroplast. Sulfoquinovosyl diacylglycerol-2-O-acyl transferase (20:5(5Z,8Z,11Z,14Z,17Z)/16:0)(SQDG-2-O-20:5(5Z,8Z,11Z,14Z,17Z)), no gene assigned.

Modeling: Biomass
- 0.401933 L-Glutamate [cytosol] + 0.174181 L-Glutamine [cytosol] + 0.0316353 GTP [cytosol] + 0.358342 L-Aspartate [cytosol] + 0.0332354 UTP [cytosol] + 0.0316353 CTP [cytosol] + 0.240145 L-Arginine [cytosol] + 0.2127 L-Serine [cytosol] + 0.408309 L-Alanine [cytosol] + 0.0217047 L-Cysteine [cytosol] + 0.00444746 DGTP [cytosol] + 0.411493 Glycine [cytosol] + 0.0395476 L-Histidine [cytosol] + 0.0774067 L-Tyrosine [cytosol] + 0.149909 L-Asparagine [cytosol] + 0.298691 D-Glucose [cytosol] + 0.297373 L-Leucine [cytosol] + 0.167502 L-Proline [cytosol] + 0.209728 L-Threonine [cytosol] + 0.170408 L-Isoleucine [cytosol] + 0.0558093 L-Methionine [cytosol] + 0.239447 L-Valine [cytosol] + 0.0344047 L-Tryptophan [cytosol] + 0.151235 L-Phenylalanine [cytosol] + 0.149775 L-Lysine [cytosol] + 7.05086e-05 Phosphatidylcholine(14:0/14:0) [cytosol] + 0.00140182 Phosphatidylcholine(14:0/16:0) [cytosol] + 0.00147854 Phosphatidylcholine(14:0/16:1(9Z)) [cytosol] + 3.90625e-05 Phosphatidylcholine(14:0/18:0) [cytosol] + 4.30328e-05 Phosphatidylcholine(14:0/18:1(9Z)) [cytosol] + 0.00015277 Phosphatidylcholine(14:0/20:5(5Z,8Z,11Z,14Z,17Z)) [cytosol] + 3.33801e-05 Phosphatidylcholine(14:0/22:6(4Z,7Z,10Z,13Z,16Z,19Z)) [cytosol] + 0.00140182 Phosphatidylcholine(16:0/14:0) [cytosol] + 0.00273316 Phosphatidylcholine(16:0/16:0) [cytosol] + 0.00311587 Phosphatidylcholine(16:0/16:1(9Z)) [cytosol] + 0.00137039 Phosphatidylcholine(16:0/18:0) [cytosol] + 0.00137438 Phosphatidylcholine(16:0/18:1(9Z)) [cytosol] + 0.00155918 Phosphatidylcholine(16:0/20:5(5Z,8Z,11Z,14Z,17Z)) [cytosol] + 0.00137287 Phosphatidylcholine(16:0/22:6(4Z,7Z,10Z,13Z,16Z,19Z)) [cytosol] + 0.00147854 Phosphatidylcholine(16:1(9Z)/14:0) [cytosol] + 0.00311587 Phosphatidylcholine(16:1(9Z)/16:0) [cytosol] + 0.00289731 Phosphatidylcholine(16:1(9Z)/16:1(9Z)) [cytosol] + 0.001453 Phosphatidylcholine(16:1(9Z)/18:0) [cytosol] + 0.00145644 Phosphatidylcholine(16:1(9Z)/18:1(9Z)) [cytosol] + 0.00157151 Phosphatidylcholine(16:1(9Z)/20:5(5Z,8Z,11Z,14Z,17Z)) [cytosol] + 0.00145214 Phosphatidylcholine(16:1(9Z)/22:6(4Z,7Z,10Z,13Z,16Z,19Z)) [cytosol] + 3.90625e-05 Phosphatidylcholine(18:0/14:0) [cytosol] + 0.00137039 Phosphatidylcholine(18:0/16:0) [cytosol] + 0.001453 Phosphatidylcholine(18:0/16:1(9Z)) [cytosol] + 7.60718e-06 Phosphatidylcholine(18:0/18:0) [cytosol] + 1.16066e-05 Phosphatidylcholine(18:0/18:1(9Z)) [cytosol] + 0.000127193 Phosphatidylcholine(18:0/20:5(5Z,8Z,11Z,14Z,17Z)) [cytosol] + 7.78044e-06 Phosphatidylcholine(18:0/22:6(4Z,7Z,10Z,13Z,16Z,19Z)) [cytosol] + 4.30328e-05 Phosphatidylcholine(18:1(9Z)/14:0) [cytosol] + 0.00137438 Phosphatidylcholine(18:1(9Z)/16:0) [cytosol] + 0.00145644 Phosphatidylcholine(18:1(9Z)/16:1(9Z)) [cytosol] + 1.16066e-05 Phosphatidylcholine(18:1(9Z)/18:0) [cytosol] + 1.56196e-05 Phosphatidylcholine(18:1(9Z)/18:1(9Z)) [cytosol] + 0.000130639 Phosphatidylcholine(18:1(9Z)/20:5(5Z,8Z,11Z,14Z,17Z)) [cytosol] + 1.12134e-05 Phosphatidylcholine(18:1(9Z)/22:6(4Z,7Z,10Z,13Z,16Z,19Z)) [cytosol] + 0.00015277 Phosphatidylcholine(20:5(5Z,8Z,11Z,14Z,17Z)/14:0) [cytosol] + 0.00155918 Phosphatidylcholine(20:5(5Z,8Z,11Z,14Z,17Z)/16:0) [cytosol] + 0.00157151 Phosphatidylcholine(20:5(5Z,8Z,11Z,14Z,17Z)/16:1(9Z)) [cytosol] + 0.000127193 Phosphatidylcholine(20:5(5Z,8Z,11Z,14Z,17Z)/18:0) [cytosol] + 0.000130639 Phosphatidylcholine(20:5(5Z,8Z,11Z,14Z,17Z)/18:1(9Z)) [cytosol] + 0.00024578 Phosphatidylcholine(20:5(5Z,8Z,11Z,14Z,17Z)/20:5(5Z,8Z,11Z,14Z,17Z)) [cytosol] + 0.000126359 Phosphatidylcholine(20:5(5Z,8Z,11Z,14Z,17Z)/22:6(4Z,7Z,10Z,13Z,16Z,19Z)) [cytosol] + 3.33801e-05 Phosphatidylcholine(22:6(4Z,7Z,10Z,13Z,16Z,19Z)/14:0) [cytosol] + 0.00137287 Phosphatidylcholine(22:6(4Z,7Z,10Z,13Z,16Z,19Z)/16:0) [cytosol] + 0.00145214 Phosphatidylcholine(22:6(4Z,7Z,10Z,13Z,16Z,19Z)/16:1(9Z)) [cytosol] + 7.78044e-06 Phosphatidylcholine(22:6(4Z,7Z,10Z,13Z,16Z,19Z)/18:0) [cytosol] + 1.12134e-05 Phosphatidylcholine(22:6(4Z,7Z,10Z,13Z,16Z,19Z)/18:1(9Z)) [cytosol] + 0.000126359 Phosphatidylcholine(22:6(4Z,7Z,10Z,13Z,16Z,19Z)/20:5(5Z,8Z,11Z,14Z,17Z)) [cytosol] + 6.93946e-06 Phosphatidylcholine(22:6(4Z,7Z,10Z,13Z,16Z,19Z)/22:6(4Z,7Z,10Z,13Z,16Z,19Z)) [cytosol] + 5.20024e-05 Phosphatidylcholine(14:0/18:2(9Z,12Z)) [cytosol] + 0.00138336 Phosphatidylcholine(16:0/18:2(9Z,12Z)) [cytosol] + 0.00146319 Phosphatidylcholine(16:1(9Z)/18:2(9Z,12Z)) [cytosol] + 2.05658e-05 Phosphatidylcholine(18:0/18:2(9Z,12Z)) [cytosol] + 5.20024e-05 Phosphatidylcholine(18:2(9Z,12Z)/14:0) [cytosol] + 0.00138336 Phosphatidylcholine(18:2(9Z,12Z)/16:0) [cytosol] + 0.00146319 Phosphatidylcholine(18:2(9Z,12Z)/16:1(9Z)) [cytosol] + 2.05658e-05 Phosphatidylcholine(18:2(9Z,12Z)/18:0) [cytosol] + 2.45303e-05 Phosphatidylcholine(18:2(9Z,12Z)/18:1(9Z)) [cytosol] + 3.3526e-05 Phosphatidylcholine(18:2(9Z,12Z)/18:2(9Z,12Z)) [cytosol] + 2.45303e-05 Phosphatidylcholine(18:1(9Z)/18:2(9Z,12Z)) [cytosol] + 0.000137449 Phosphatidylcholine(18:2(9Z,12Z)/20:5(5Z,8Z,11Z,14Z,17Z)) [cytosol] + 1.79881e-05 Phosphatidylcholine(18:2(9Z,12Z)/22:6(4Z,7Z,10Z,13Z,16Z,19Z)) [cytosol] + 0.000137449 Phosphatidylcholine(20:5(5Z,8Z,11Z,14Z,17Z)/18:2(9Z,12Z)) [cytosol] + 1.79881e-05 Phosphatidylcholine(22:6(4Z,7Z,10Z,13Z,16Z,19Z)/18:2(9Z,12Z)) [cytosol] + 2.9916e-05 Phosphatidylcholine(14:0/18:3(6Z,9Z,12Z)) [cytosol] + 0.00136687 Phosphatidylcholine(16:0/18:3(6Z,9Z,12Z)) [cytosol] + 0.0014487 Phosphatidylcholine(16:1(9Z)/18:3(6Z,9Z,12Z)) [cytosol] + 4.09872e-06 Phosphatidylcholine(18:0/18:3(6Z,9Z,12Z)) [cytosol] + 1.70616e-05 Phosphatidylcholine(18:2(9Z,12Z)/18:3(6Z,9Z,12Z)) [cytosol] + 8.08299e-06 Phosphatidylcholine(18:1(9Z)/18:3(6Z,9Z,12Z)) [cytosol] + 0.000122933 Phosphatidylcholine(20:5(5Z,8Z,11Z,14Z,17Z)/18:3(6Z,9Z,12Z)) [cytosol] + 3.51612e-06 Phosphatidylcholine(22:6(4Z,7Z,10Z,13Z,16Z,19Z)/18:3(6Z,9Z,12Z)) [cytosol] + 3.5964e-05 Phosphatidylcholine(14:0/18:3(9Z,12Z,15Z)) [cytosol] + 0.00137716 Phosphatidylcholine(16:0/18:3(9Z,12Z,15Z)) [cytosol] + 0.00145472 Phosphatidylcholine(16:1(9Z)/18:3(9Z,12Z,15Z)) [cytosol] + 1.03764e-05 Phosphatidylcholine(18:0/18:3(9Z,12Z,15Z)) [cytosol] + 2.06035e-05 Phosphatidylcholine(18:2(9Z,12Z)/18:3(9Z,12Z,15Z)) [cytosol] + 1.38632e-05 Phosphatidylcholine(18:1(9Z)/18:3(9Z,12Z,15Z)) [cytosol] + 0.000128955 Phosphatidylcholine(20:5(5Z,8Z,11Z,14Z,17Z)/18:3(9Z,12Z,15Z)) [cytosol] + 9.49736e-06 Phosphatidylcholine(22:6(4Z,7Z,10Z,13Z,16Z,19Z)/18:3(9Z,12Z,15Z)) [cytosol] + 3.52262e-05 Phosphatidylcholine(14:0/20:4(5Z,8Z,11Z,14Z)) [cytosol] + 0.00136659 Phosphatidylcholine(16:0/20:4(5Z,8Z,11Z,14Z)) [cytosol] + 0.00144863 Phosphatidylcholine(16:1(9Z)/20:4(5Z,8Z,11Z,14Z)) [cytosol] + 3.80864e-06 Phosphatidylcholine(18:0/20:4(5Z,8Z,11Z,14Z)) [cytosol] + 1.67762e-05 Phosphatidylcholine(18:2(9Z,12Z)/20:4(5Z,8Z,11Z,14Z)) [cytosol] + 7.80007e-06 Phosphatidylcholine(18:1(9Z)/20:4(5Z,8Z,11Z,14Z)) [cytosol] + 0.000122889 Phosphatidylcholine(20:5(5Z,8Z,11Z,14Z,17Z)/20:4(5Z,8Z,11Z,14Z)) [cytosol] + 3.48522e-06 Phosphatidylcholine(22:6(4Z,7Z,10Z,13Z,16Z,19Z)/20:4(5Z,8Z,11Z,14Z)) [cytosol] + 3.69732e-05 Phosphatidylethanolamine (ditetradecanoyl, n-C14:0) [cytosol] + 0.000614791 Phosphatidylethanolamine(14:0/16:0) [cytosol] + 0.00104034 Phosphatidylethanolamine(14:0/16:1(9Z)) [cytosol] + 4.0249e-05 Phosphatidylethanolamine(14:0/18:0) [cytosol] + 4.60909e-05 Phosphatidylethanolamine(14:0/18:1(9Z)) [cytosol] + 0.000520964 Phosphatidylethanolamine(14:0/20:5(5Z,8Z,11Z,14Z,17Z)) [cytosol] + 3.94057e-05 Phosphatidylethanolamine(14:0/22:6(4Z,7Z,10Z,13Z,16Z,19Z)) [cytosol] + 0.000614791 Phosphatidylethanolamine(16:0/14:0) [cytosol] + 0.000577824 Phosphatidylethanolamine (dihexadecanoyl, n-C16:0) [cytosol] + 0.0017962 Phosphatidylethanolamine(16:0/16:1(9Z)) [cytosol] + 0.000581094 Phosphatidylethanolamine(16:0/18:0) [cytosol] + 0.000586963 Phosphatidylethanolamine(16:0/18:1(9Z)) [cytosol] + 0.00101706 Phosphatidylethanolamine(16:0/20:5(5Z,8Z,11Z,14Z,17Z)) [cytosol] + 0.000592477 Phosphatidylethanolamine(16:0/22:6(4Z,7Z,10Z,13Z,16Z,19Z)) [cytosol] + 0.00104034 Phosphatidylethanolamine(16:1(9Z)/14:0) [cytosol] + 0.0017962 Phosphatidylethanolamine(16:1(9Z)/16:0) [cytosol] + 0.00100898 Phosphatidylethanolamine (dihexadec-9enoyl, n-C16:1) [cytosol] + 0.0010127 Phosphatidylethanolamine(16:1(9Z)/18:0) [cytosol] + 0.00101808 Phosphatidylethanolamine(16:1(9Z)/18:1(9Z)) [cytosol] + 0.00149857 Phosphatidylethanolamine(16:1(9Z)/20:5(5Z,8Z,11Z,14Z,17Z)) [cytosol] + 0.00101709 Phosphatidylethanolamine(16:1(9Z)/22:6(4Z,7Z,10Z,13Z,16Z,19Z)) [cytosol] + 4.0249e-05 Phosphatidylethanolamine(18:0/14:0) [cytosol] + 0.000581094 Phosphatidylethanolamine(18:0/16:0) [cytosol] + 0.0010127 Phosphatidylethanolamine(18:0/16:1(9Z)) [cytosol] + 3.26602e-06 Phosphatidylethanolamine (dioctadecanoyl, n-C18:0) [cytosol] + 1.24076e-05 Phosphatidylethanolamine (18:0/18:1(9Z)) [cytosol] + 0.000493311 Phosphatidylethanolamine(18:0/20:5(5Z,8Z,11Z,14Z,17Z)) [cytosol] + 1.17761e-05 Phosphatidylethanolamine(18:0/22:6(4Z,7Z,10Z,13Z,16Z,19Z)) [cytosol] + 4.60909e-05 Phosphatidylethanolamine(18:1(9Z)/14:0) [cytosol] + 0.000586963 Phosphatidylethanolamine(18:1(9Z)/16:0) [cytosol] + 0.00101808 Phosphatidylethanolamine(18:1(9Z)/16:1(9Z)) [cytosol] + 1.24076e-05 Phosphatidylethanolamine(18:1(9Z)/18:0) [cytosol] + 1.82427e-05 Phosphatidylethanolamine(18:1(9Z)/18:1(9Z)) [cytosol] + 0.0004987 Phosphatidylethanolamine(18:1(9Z)/20:5(5Z,8Z,11Z,14Z,17Z)) [cytosol] + 1.71628e-05 Phosphatidylethanolamine(18:1(9Z)/22:6(4Z,7Z,10Z,13Z,16Z,19Z)) [cytosol] + 0.000520964 Phosphatidylethanolamine(20:5(5Z,8Z,11Z,14Z,17Z)/14:0) [cytosol] + 0.00101706 Phosphatidylethanolamine(20:5(5Z,8Z,11Z,14Z,17Z)/16:0) [cytosol] + 0.00149857 Phosphatidylethanolamine(20:5(5Z,8Z,11Z,14Z,17Z)/16:1(9Z)) [cytosol] + 0.000493311 Phosphatidylethanolamine(20:5(5Z,8Z,11Z,14Z,17Z)/18:0) [cytosol] + 0.0004987 Phosphatidylethanolamine(20:5(5Z,8Z,11Z,14Z,17Z)/18:1(9Z)) [cytosol] + 0.000979236 Phosphatidylethanolamine(20:5(5Z,8Z,11Z,14Z,17Z)/20:5(5Z,8Z,11Z,14Z,17Z)) [cytosol] + 0.000497709 Phosphatidylethanolamine(20:5(5Z,8Z,11Z,14Z,17Z)/22:6(4Z,7Z,10Z,13Z,16Z,19Z)) [cytosol] + 3.94057e-05 Phosphatidylethanolamine(22:6(4Z,7Z,10Z,13Z,16Z,19Z)/14:0) [cytosol] + 0.000592477 Phosphatidylethanolamine(22:6(4Z,7Z,10Z,13Z,16Z,19Z)/16:0) [cytosol] + 0.00101709 Phosphatidylethanolamine(22:6(4Z,7Z,10Z,13Z,16Z,19Z)/16:1(9Z)) [cytosol] + 1.17761e-05 Phosphatidylethanolamine(22:6(4Z,7Z,10Z,13Z,16Z,19Z)/18:0) [cytosol] + 1.71628e-05 Phosphatidylethanolamine(22:6(4Z,7Z,10Z,13Z,16Z,19Z)/18:1(9Z)) [cytosol] + 0.000497709 Phosphatidylethanolamine(22:6(4Z,7Z,10Z,13Z,16Z,19Z)/20:5(5Z,8Z,11Z,14Z,17Z)) [cytosol] + 1.61808e-05 Phosphatidylethanolamine(22:6(4Z,7Z,10Z,13Z,16Z,19Z)/22:6(4Z,7Z,10Z,13Z,16Z,19Z)) [cytosol] + 5.71457e-05 Phosphatidylethanolamine(14:0/18:2(9Z,12Z)) [cytosol] + 0.000598014 Phosphatidylethanolamine(16:0/18:2(9Z,12Z)) [cytosol] + 0.00102654 Phosphatidylethanolamine(16:1(9Z)/18:2(9Z,12Z)) [cytosol] + 2.34687e-05 Phosphatidylethanolamine(18:0/18:2(9Z,12Z)) [cytosol] + 5.71457e-05 Phosphatidylethanolamine(18:2(9Z,12Z)/14:0) [cytosol] + 0.000598014 Phosphatidylethanolamine(18:2(9Z,12Z)/16:0) [cytosol] + 0.00102654 Phosphatidylethanolamine(18:2(9Z,12Z)/16:1(9Z)) [cytosol] + 2.34687e-05 Phosphatidylethanolamine(18:2(9Z,12Z)/18:0) [cytosol] + 2.93627e-05 Phosphatidylethanolamine(18:2(9Z,12Z)/18:1(9Z)) [cytosol] + 4.04073e-05 Phosphatidylethanolamine(18:2(9Z,12Z)/18:2(9Z,12Z)) [cytosol] + 2.93627e-05 Phosphatidylethanolamine(18:1(9Z)/18:2(9Z,12Z)) [cytosol] + 0.000507154 Phosphatidylethanolamine(18:2(9Z,12Z)/20:5(5Z,8Z,11Z,14Z,17Z)) [cytosol] + 2.55793e-05 Phosphatidylethanolamine(18:2(9Z,12Z)/22:6(4Z,7Z,10Z,13Z,16Z,19Z)) [cytosol] + 0.000507154 Phosphatidylethanolamine(20:5(5Z,8Z,11Z,14Z,17Z)/18:2(9Z,12Z)) [cytosol] + 2.55793e-05 Phosphatidylethanolamine(22:6(4Z,7Z,10Z,13Z,16Z,19Z)/18:2(9Z,12Z)) [cytosol] + 3.15289e-05 Phosphatidylethanolamine(14:0/18:3(6Z,9Z,12Z)) [cytosol] + 0.000578858 Phosphatidylethanolamine(16:0/18:3(6Z,9Z,12Z)) [cytosol] + 0.00100916 Phosphatidylethanolamine(16:1(9Z)/18:3(6Z,9Z,12Z)) [cytosol] + 4.29998e-06 Phosphatidylethanolamine(18:0/18:3(6Z,9Z,12Z)) [cytosol] + 1.76816e-05 Phosphatidylethanolamine(18:2(9Z,12Z)/18:3(6Z,9Z,12Z)) [cytosol] + 1.01564e-05 Phosphatidylethanolamine(18:1(9Z)/18:3(6Z,9Z,12Z)) [cytosol] + 0.000489783 Phosphatidylethanolamine(20:5(5Z,8Z,11Z,14Z,17Z)/18:3(6Z,9Z,12Z)) [cytosol] + 8.25837e-06 Phosphatidylethanolamine(22:6(4Z,7Z,10Z,13Z,16Z,19Z)/18:3(6Z,9Z,12Z)) [cytosol] + 3.7352e-05 Phosphatidylethanolamine(14:0/18:3(9Z,12Z,15Z)) [cytosol] + 0.000588328 Phosphatidylethanolamine(16:0/18:3(9Z,12Z,15Z)) [cytosol] + 0.00101502 Phosphatidylethanolamine(16:1(9Z)/18:3(9Z,12Z,15Z)) [cytosol] + 9.69749e-06 Phosphatidylethanolamine(18:0/18:3(9Z,12Z,15Z)) [cytosol] + 2.35256e-05 Phosphatidylethanolamine(18:2(9Z,12Z)/18:3(9Z,12Z,15Z)) [cytosol] + 1.50801e-05 Phosphatidylethanolamine(18:1(9Z)/18:3(9Z,12Z,15Z)) [cytosol] + 0.000495644 Phosphatidylethanolamine(20:5(5Z,8Z,11Z,14Z,17Z)/18:3(9Z,12Z,15Z)) [cytosol] + 1.41194e-05 Phosphatidylethanolamine(22:6(4Z,7Z,10Z,13Z,16Z,19Z)/18:3(9Z,12Z,15Z)) [cytosol] + 3.69732e-05 Phosphatidylethanolamine(14:0/20:4(5Z,8Z,11Z,14Z)) [cytosol] + 0.000577824 Phosphatidylethanolamine(16:0/20:4(5Z,8Z,11Z,14Z)) [cytosol] + 0.00100898 Phosphatidylethanolamine(16:1(9Z)/20:4(5Z,8Z,11Z,14Z)) [cytosol] + 3.26602e-06 Phosphatidylethanolamine(18:0/20:4(5Z,8Z,11Z,14Z)) [cytosol] + 2.02159e-05 Phosphatidylethanolamine(18:2(9Z,12Z)/20:4(5Z,8Z,11Z,14Z)) [cytosol] + 9.13157e-06 Phosphatidylethanolamine(18:1(9Z)/20:4(5Z,8Z,11Z,14Z)) [cytosol] + 0.000489621 Phosphatidylethanolamine(20:5(5Z,8Z,11Z,14Z,17Z)/20:4(5Z,8Z,11Z,14Z)) [cytosol] + 8.06751e-06 Phosphatidylethanolamine(22:6(4Z,7Z,10Z,13Z,16Z,19Z)/20:4(5Z,8Z,11Z,14Z)) [cytosol] + 0.000644189 Triacylglycerol (16:1(9Z)/20:4(5Z,8Z,11Z,14Z)/20:4(5Z,8Z,11Z,14Z)) [cytosol] + 0.000701033 Triacylglycerol (16:1(9Z)/14:0/18:3(6Z,9Z,12Z)) [cytosol] + 0.00099517 Triacylglycerol (16:0/16:0/18:3(6Z,9Z,12Z)) [cytosol] + 0.000701016 Triacylglycerol (14:0/20:4(5Z,8Z,11Z,14Z)/16:1(9Z)) [cytosol] + 0.000654401 Triacylglycerol (18:1(9Z)/16:1(9Z)/18:1(9Z)) [cytosol] + 0.00100032 Triacylglycerol (18:1(9Z)/16:0/16:0) [cytosol] + 0.000994997 Triacylglycerol (16:0/20:4(5Z,8Z,11Z,14Z)/16:0) [cytosol] + 0.000704718 Triacylglycerol (16:1(9Z)/14:0/18:2(9Z,12Z)) [cytosol] + 0.000999261 Triacylglycerol (16:0/16:0/18:2(9Z,12Z)) [cytosol] + 9.06191e-05 Triacylglycerol (18:2(9Z,12Z)/20:5(5Z,8Z,11Z,14Z,17Z)/20:4(5Z,8Z,11Z,14Z)) [cytosol] + 9.43481e-05 Triacylglycerol (18:2(9Z,12Z)/20:5(5Z,8Z,11Z,14Z,17Z)/18:2(9Z,12Z)) [cytosol] + 9.06954e-05 Triacylglycerol (18:2(9Z,12Z)/20:5(5Z,8Z,11Z,14Z,17Z)/18:3(6Z,9Z,12Z)) [cytosol] + 0.000757846 Triacylglycerol (14:0/14:0/16:1(9Z)) [cytosol] + 0.00106202 Triacylglycerol (16:0/14:0/16:0) [cytosol] + 8.81137e-05 Triacylglycerol (22:6(4Z,7Z,10Z,13Z,16Z,19Z)/20:5(5Z,8Z,11Z,14Z,17Z)/20:4(5Z,8Z,11Z,14Z)) [cytosol] + 8.92869e-05 Triacylglycerol (22:6(4Z,7Z,10Z,13Z,16Z,19Z)/20:5(5Z,8Z,11Z,14Z,17Z)/22:6(4Z,7Z,10Z,13Z,16Z,19Z)) [cytosol] + 0.000143792 Triacylglycerol (14:0/20:5(5Z,8Z,11Z,14Z,17Z)/18:3(6Z,9Z,12Z)) [cytosol] + 0.00127556 Triacylglycerol (16:0/16:1(9Z)/18:3(6Z,9Z,12Z)) [cytosol] + 0.00127965 Triacylglycerol (18:2(9Z,12Z)/16:0/16:1(9Z)) [cytosol] + 0.000144954 Triacylglycerol (14:0/20:5(5Z,8Z,11Z,14Z,17Z)/22:6(4Z,7Z,10Z,13Z,16Z,19Z)) [cytosol] + 0.000147475 Triacylglycerol (14:0/20:5(5Z,8Z,11Z,14Z,17Z)/18:2(9Z,12Z)) [cytosol] + 9.34562e-05 Triacylglycerol (18:1(9Z)/20:5(5Z,8Z,11Z,14Z,17Z)/22:6(4Z,7Z,10Z,13Z,16Z,19Z)) [cytosol] + 0.00127965 Triacylglycerol (16:1(9Z)/16:0/18:2(9Z,12Z)) [cytosol] + 0.000143761 Triacylglycerol (14:0/20:5(5Z,8Z,11Z,14Z,17Z)/20:4(5Z,8Z,11Z,14Z)) [cytosol] + 0.000200582 Triacylglycerol (14:0/20:5(5Z,8Z,11Z,14Z,17Z)/14:0) [cytosol] + 0.00128071 Triacylglycerol (18:1(9Z)/16:0/16:1(9Z)) [cytosol] + 0.00127538 Triacylglycerol (16:1(9Z)/20:4(5Z,8Z,11Z,14Z)/16:0) [cytosol] + 0.0013424 Triacylglycerol (16:1(9Z)/14:0/16:0) [cytosol] + 0.0014925 Triacylglycerol (16:0/16:0/16:0) [cytosol] + 0.000633732 Triacylglycerol (16:0/20:5(5Z,8Z,11Z,14Z,17Z)/20:4(5Z,8Z,11Z,14Z)) [cytosol] + 0.000633916 Triacylglycerol (16:0/20:5(5Z,8Z,11Z,14Z,17Z)/18:3(6Z,9Z,12Z)) [cytosol] + 0.00128735 Triacylglycerol (16:1(9Z)/16:1(9Z)/18:3(6Z,9Z,12Z)) [cytosol] + 0.000635896 Triacylglycerol (16:0/20:5(5Z,8Z,11Z,14Z,17Z)/22:6(4Z,7Z,10Z,13Z,16Z,19Z)) [cytosol] + 0.000638008 Triacylglycerol (16:0/20:5(5Z,8Z,11Z,14Z,17Z)/18:2(9Z,12Z)) [cytosol] + 0.00129211 Triacylglycerol (16:1(9Z)/16:1(9Z)/18:2(9Z,12Z)) [cytosol] + 0.000700755 Triacylglycerol (14:0/20:5(5Z,8Z,11Z,14Z,17Z)/16:0) [cytosol] + 0.00129367 Triacylglycerol (18:1(9Z)/16:1(9Z)/16:1(9Z)) [cytosol] + 0.0012884 Triacylglycerol (16:1(9Z)/20:4(5Z,8Z,11Z,14Z)/16:1(9Z)) [cytosol] + 0.00177285 Triacylglycerol (16:0/16:1(9Z)/16:0) [cytosol] + 0.00134517 Triacylglycerol (16:1(9Z)/14:0/16:1(9Z)) [cytosol] + 0.000731154 Triacylglycerol (16:1(9Z)/20:5(5Z,8Z,11Z,14Z,17Z)/18:3(6Z,9Z,12Z)) [cytosol] + 0.000731129 Triacylglycerol (16:1(9Z)/20:5(5Z,8Z,11Z,14Z,17Z)/20:4(5Z,8Z,11Z,14Z)) [cytosol] + 0.000732318 Triacylglycerol (16:1(9Z)/20:5(5Z,8Z,11Z,14Z,17Z)/22:6(4Z,7Z,10Z,13Z,16Z,19Z)) [cytosol] + 0.000734838 Triacylglycerol (16:1(9Z)/20:5(5Z,8Z,11Z,14Z,17Z)/18:2(9Z,12Z)) [cytosol] + 0.000736423 Triacylglycerol (16:1(9Z)/20:5(5Z,8Z,11Z,14Z,17Z)/18:1(9Z)) [cytosol] + 0.000787941 Triacylglycerol (14:0/20:5(5Z,8Z,11Z,14Z,17Z)/16:1(9Z)) [cytosol] + 0.00113122 Triacylglycerol (16:0/20:5(5Z,8Z,11Z,14Z,17Z)/16:0) [cytosol] + 0.00205327 Triacylglycerol (16:0/16:1(9Z)/16:1(9Z)) [cytosol] + 0.000177582 Triacylglycerol (20:5(5Z,8Z,11Z,14Z,17Z)/20:5(5Z,8Z,11Z,14Z,17Z)/18:2(9Z,12Z)) [cytosol] + 0.0001739 Triacylglycerol (20:5(5Z,8Z,11Z,14Z,17Z)/20:5(5Z,8Z,11Z,14Z,17Z)/18:3(6Z,9Z,12Z)) [cytosol] + 0.000175064 Triacylglycerol (20:5(5Z,8Z,11Z,14Z,17Z)/20:5(5Z,8Z,11Z,14Z,17Z)/22:6(4Z,7Z,10Z,13Z,16Z,19Z)) [cytosol] + 0.000230692 Triacylglycerol (14:0/20:5(5Z,8Z,11Z,14Z,17Z)/20:5(5Z,8Z,11Z,14Z,17Z)) [cytosol] + 0.000179157 Triacylglycerol (18:1(9Z)/20:5(5Z,8Z,11Z,14Z,17Z)/20:5(5Z,8Z,11Z,14Z,17Z)) [cytosol] + 0.00118526 Triacylglycerol (16:1(9Z)/20:5(5Z,8Z,11Z,14Z,17Z)/16:0) [cytosol] + 0.000627988 Triacylglycerol (20:5(5Z,8Z,11Z,14Z,17Z)/20:5(5Z,8Z,11Z,14Z,17Z)/16:0) [cytosol] + 0.000627988 Triacylglycerol (16:0/20:5(5Z,8Z,11Z,14Z,17Z)/20:5(5Z,8Z,11Z,14Z,17Z)) [cytosol] + 0.0013753 Triacylglycerol (16:1(9Z)/20:5(5Z,8Z,11Z,14Z,17Z)/16:1(9Z)) [cytosol] + 0.00193253 Triacylglycerol (16:1(9Z)/16:1(9Z)/16:1(9Z)) [cytosol] + 0.000818054 Triacylglycerol (16:1(9Z)/20:5(5Z,8Z,11Z,14Z,17Z)/20:5(5Z,8Z,11Z,14Z,17Z)) [cytosol] + 0.000173693 Triacylglycerol (20:5(5Z,8Z,11Z,14Z,17Z)/20:5(5Z,8Z,11Z,14Z,17Z)/20:4(5Z,8Z,11Z,14Z)) [cytosol] + 0.0002608 Triacylglycerol (20:5(5Z,8Z,11Z,14Z,17Z)/20:5(5Z,8Z,11Z,14Z,17Z)/20:5(5Z,8Z,11Z,14Z,17Z)) [cytosol] + 0.00246318 1,2-Diacyl-3-O-galactosyl-sn-glycerol(14:0/16:0) [chloroplast] + 0.00288687 1,2-Diacyl-3-O-galactosyl-sn-glycerol(14:0/16:1(9Z)) [chloroplast] + 0.00550821 1,2-Diacyl-3-O-galactosyl-sn-glycerol(16:1(9Z)/16:0) [chloroplast] + 0.00270214 1,2-Diacyl-3-beta-D-galactosyl-sn-glycerol (n-C16 1) [chloroplast] + 0.00225557 Monogalactosyldiacylglycerol (1-(9Z)-octadecenoyl,2-hexadecanoyl, 18:1(9Z)/16:0) [chloroplast] + 0.00271233 Monogalactosyldiacylglycerol (1-(9Z)-octadecenoyl,2-(9Z)-hexadecenoyl, 18:1(9Z)/16:1(9Z)) [chloroplast] + 0.00369505 1,2-Diacyl-3-O-galactosyl-sn-glycerol(20:5(5Z,8Z,11Z,14Z,17Z)/16:0) [chloroplast] + 0.00434766 1,2-Diacyl-3-O-galactosyl-sn-glycerol(20:5(5Z,8Z,11Z,14Z,17Z)/16:1(9Z)) [chloroplast] + 0.000567345 1,2-Diacyl-3-O-galactosyl-sn-glycerol(14:0/16:2(9Z,12Z)) [chloroplast] + 0.00308472 1,2-Diacyl-3-O-galactosyl-sn-glycerol(16:1(9Z)/16:2(9Z,12Z)) [chloroplast] + 0.000392824 1,2-Diacyl-3-O-galactosyl-sn-glycerol(18:1(9Z)/16:2(9Z,12Z)) [chloroplast] + 0.00202817 1,2-Diacyl-3-O-galactosyl-sn-glycerol(20:5(5Z,8Z,11Z,14Z,17Z)/16:2(9Z,12Z)) [chloroplast] + 0.0113664 Digalactosyl-diacylglycerol(16:1(9Z)/16:0) [chloroplast] + 0.00455564 Digalactosyl-diacylglycerol(n-C16 1) [chloroplast] + 0.00457138 Digalactosyldiacylglycerol (1-(9Z)-octadecenoyl,2-(9Z)-hexadecenoyl, 18:1(9Z)/16:1(9Z)) [chloroplast] + 0.00698361 Digalactosyl-diacylglycerol(20:5(5Z,8Z,11Z,14Z,17Z)/16:0) [chloroplast] + 0.00526923 Digalactosyl-diacylglycerol(20:5(5Z,8Z,11Z,14Z,17Z)/16:1(9Z)) [chloroplast] + 0.00166684 Digalactosyl-diacylglycerol(18:1(9Z)/16:2(9Z,12Z)) [chloroplast] + 0.00236463 Digalactosyl-diacylglycerol(20:5(5Z,8Z,11Z,14Z,17Z)/16:2(9Z,12Z)) [chloroplast] + 0.00822108 Sulfoquinovosyl diacylglycerol(14:0/16:0) [chloroplast] + 0.00237698 Sulfoquinovosyl diacylglycerol(14:0/16:1(9Z)) [chloroplast] + 0.00983215 Sulfoquinovosyl diacylglycerol(16:1(9Z)/16:0) [chloroplast] + 0.00184943 Sulfoquinovosyldiacylglycerol (n-C16 1) [chloroplast] + 0.0131925 Sulfoquinovosyl diacylglycerol(20:5(5Z,8Z,11Z,14Z,17Z)/16:0) [chloroplast] + 0.00810581 Sulfoquinovosyl diacylglycerol(20:5(5Z,8Z,11Z,14Z,17Z)/16:1(9Z)) [chloroplast] + 0.00399585 Phosphatidylglycerol (dihexadecanoyl, n-C16:0) [chloroplast] + 0.00810219 Phosphatidylglycerol(16:1(9Z)/16:0) [chloroplast] + 0.00406816 Phosphatidylglycerol (1-(9Z)-octadecenoyl,2-hexadecanoyl, 18:1(9Z)/16:0) [chloroplast] + 0.00746495 Phosphatidylglycerol(20:5(5Z,8Z,11Z,14Z,17Z)/16:0) [chloroplast] + 0.00810224 Phosphatidylglycerol(16:0/16:1(3E)) [chloroplast] + 0.00680125 Phosphatidylglycerol(16:1(9Z)/16:1(3E)) [chloroplast] + 0.00347241 Phosphatidylglycerol (1-(9Z)-octadecenoyl,2-(3E)-hexadecenoyl, 18:1(9Z)/16:1(3E)) [chloroplast] + 0.00721822 Phosphatidylglycerol(20:5(5Z,8Z,11Z,14Z,17Z)/16:1(3E)) [chloroplast] + 0.00128064 Triacylglycerol (16:1(9Z)/16:0/18:1(9Z)) [chloroplast] + 0.00205327 Triacylglycerol (16:1(9Z)/16:1(9Z)/16:0) [chloroplast] + 0.00193253 Triacylglycerol (16:1(9Z)/16:1(9Z)/16:1(9Z)) [chloroplast] + 0.00129367 Triacylglycerol (16:1(9Z)/16:1(9Z)/18:1(9Z)) [chloroplast] + 0.00100032 Triacylglycerol (18:1(9Z)/16:0/16:0) [chloroplast] + 0.00128071 Triacylglycerol (18:1(9Z)/16:0/16:1(9Z)) [chloroplast] + 0.00129719 Triacylglycerol (18:1(9Z)/16:1(9Z)/16:1(9Z)) [chloroplast] + 0.000654401 Triacylglycerol (18:1(9Z)/16:1(9Z)/18:1(9Z)) [chloroplast] + 0.0407312 D-Galactose [cytosol] + 0.00329093 1,2-Diacyl-3-O-galactosyl-sn-glycerol(20:5(5Z,8Z,11Z,14Z,17Z)/20:5(5Z,8Z,11Z,14Z,17Z)) [cytosol] + 0.00434853 1,2-Diacyl-3-O-galactosyl-sn-glycerol(20:5(5Z,8Z,11Z,14Z,17Z)/16:1(9Z)) [cytosol] + 0.00246318 1,2-Diacyl-3-O-galactosyl-sn-glycerol(14:0/16:0) [cytosol] + 0.0022453 1,2-Diacyl-3-beta-D-galactosyl-sn-glycerol (n-C16) [cytosol] + 0.000659352 Monogalactosyldiacylglycerol (1-(9Z)-octadecenoyl,2-(9Z)-hexadecenoyl, 18:1(9Z)/16:1(9Z)) [cytosol] + 0.00142716 Digalactosyl-diacylglycerol(20:5(5Z,8Z,11Z,14Z,17Z)/20:5(5Z,8Z,11Z,14Z,17Z)) [cytosol] + 0.00526923 Digalactosyl-diacylglycerol(20:5(5Z,8Z,11Z,14Z,17Z)/16:1(9Z)) [cytosol] + 0.00615493 Digalactosyl-diacylglycerol(14:0/16:0) [cytosol] + 0.00586583 Digalactosyl-diacylglycerol(n-C16) [cytosol] + 0.00457138 Digalactosyldiacylglycerol (1-(9Z)-octadecenoyl,2-(9Z)-hexadecenoyl, 18:1(9Z)/16:1(9Z)) [cytosol] + 0.00467211 DTTP [cytosol] + 0.00444746 DCTP [cytosol] + 0.00467211 DATP [cytosol] + 0.0407312 L-Galactose [cytosol] + 0.00121422 Chlorophyll c1 [chloroplast] + 0.00152474 Chlorophyll c2 [chloroplast] + 0.000449227 Beta-Carotene [chloroplast] + 0.0063872 Fucoxanthin [chloroplast] + 0.107036 UDP-beta-L-rhamnose [cytosol] + 0.00129367 Triacylglycerol (16:1(9Z)/16:1(9Z)/18:1(9Z)) [cytosol] + 0.00205327 Triacylglycerol (16:1(9Z)/16:1(9Z)/16:0) [cytosol] + 0.00128071 Triacylglycerol (16:1(9Z)/16:0/18:1(9Z)) [cytosol] + 0.00273444 1,2-Diacyl-3-O-galactosyl-sn-glycerol(18:0/16:1(9Z)) [chloroplast] + 0.000414935 1,2-Diacyl-3-O-galactosyl-sn-glycerol(18:0/16:2(9Z,12Z)) [chloroplast] + 0.00271233 1,2-Diacyl-3-O-galactosyl-sn-glycerol(16:1(9Z)/18:1(9Z)) [chloroplast] + 0.0075989 Sulfoquinovosyldiacylglycerol (n-C16 0) [chloroplast] + 0.00184943 Sulfoquinovosyl diacylglycerol(16:1(9Z)/24:0) [cytosol] + 0.00777412 Sulfoquinovosyl diacylglycerol(16:2(9Z,12Z)/16:0) [chloroplast] + 0.00052372 Phosphatidylcholine (20:5(5Z,8Z,11Z,14Z,17Z)/16:2(9Z,12Z)) [cytosol] + 0.00177446 Triacylglycerol (16:1(9Z)/16:0/16:0) [chloroplast] + 0.0013452 Triacylglycerol (14:0/16:1(9Z)/16:1(9Z)) [cytosol] + 0.0013424 Triacylglycerol (14:0/16:1(9Z)/16:0) [cytosol] + 0.00177285 Triacylglycerol (16:1(9Z)/16:0/16:0) [cytosol] + 0.00118526 Triacylglycerol (16:1(9Z)/16:0/20:5(5Z,8Z,11Z,14Z,17Z)) [cytosol] →. Biomass equation for model testing, no gene assigned.

Modeling: ATP maintenance
- H2O + ATP → H+ + Phosphate + ADP in the chloroplast. Non-growth associated ATP maintenance (EC 3.6.1.15, 3.6.1.3, 3.6.1.5), no gene assigned.
- H2O + ATP → H+ + Phosphate + ADP in the mitochondrion. ATP phosphohydrolase, mitochondria (EC 3.6.1.15, 3.6.1.3, 3.6.1.5), no gene assigned.